Glutathione metabolism in Veillonella tobetsuensis
Subsystem of 1110546.19 (emmamglass/ProbioticsAndWomensHealth), a genome-scale metabolic model of Veillonella tobetsuensis. It holds 4 reactions and 3 genes.
The model file names no subsystems; reactions are grouped by the subsystem or pathway that their identifiers have in BiGG, VMH, KEGG or MetaCyc, so a group may be only a fragment of its pathway.
Gene identifiers with a prefix, such as vpr:Vpar_1369, appear to be sequence matches in KEGG and can belong to other species.

reaction | equation | compartment | EC | gene rule | PMID
S-adenosylmethioninamine:cadaverine 3-aminopropyltransferase | Cadaverine + S-Adenosylmethioninamine ⇌ Aminopropylcadaverine + H+ + 5-Methylthioadenosine | cytosol | 2.5.1.16 | vpr:Vpar_1369 | -
Cytosol Aminopeptidase | R-S-Cysteinylglycine + H2O ⇌ R-S-Alanine + Glycine | cytosol | 3.4.11.1, 3.4.11.2, 3.4.11.23 | vat:B7L28_01540 | -
L-cysteinylglycine dipeptidase | Cys-Gly + H2O ⇌ Glycine + L-Cysteine | cytosol | 3.4.11.1, 3.4.11.2, 3.4.11.23 | vat:B7L28_01540 | -
Glutathione Reductase (Nadph) | Oxidized glutathione + NADPH + H+ ⇌ NADP + 2 GSH | cytosol | 1.6.4.2, 1.8.1.7 | llm:llmg_2331 | -

Genes: vpr:Vpar_1369, vat:B7L28_01540, llm:llmg_2331